modelPP_PHO (edkerk/pcSecYeastSpecies): Reactions with no subsystem (part 75 of 129)
Organism: Komagataella phaffii GS115
18092 reactions and 849 genes.

13196. r_PAS_chr3_0361_subunit_degradation
   284 H2O + 284 ATP + PAS_chr3_0361_subunit => 284 H+ + 284 Phosphate + 7 L-Glutamine + 17 L-Glutamate + 284 ADP + 2 L-Methionine + 17 L-Serine + 14 L-Alanine + 15 L-Aspartate + 13 Glycine + 11 L-Asparagine + 5 L-Arginine + 5 L-Tryptophan + 10 L-Phenylalanine + 17 L-Lysine + 6 L-Tyrosine + 11 L-Threonine + 2 L-Cysteine + 22 L-Leucine + 8 L-Histidine + 14 L-Valine + 11 L-Proline + 13 L-Isoleucine  (cytoplasm)

13197. PAS_chr3_0366 folding into c (PAS_chr3_0366_folding_c)
   PAS_chr3_0366_peptide => PAS_chr3_0366_folding  (cytoplasm)

13198. PAS_chr3_0366 Misfolding (PAS_chr3_0366_misfold_c)
   PAS_chr3_0366_folding => PAS_chr3_0366_misfolding  (cytoplasm)

13199. PAS_chr3_0366 Misfolding (PAS_chr3_0366_degradation_misfolding_c)
   PAS_chr3_0366_misfolding => PAS_chr3_0366_subunit  (cytoplasm)

13200. r_PAS_chr3_0366_subunit_degradation
   500 H2O + 500 ATP + PAS_chr3_0366_subunit => 500 H+ + 500 Phosphate + 20 L-Glutamine + 32 L-Glutamate + 500 ADP + 5 L-Methionine + 18 L-Serine + 19 L-Alanine + 26 L-Aspartate + 19 Glycine + 18 L-Asparagine + 17 L-Arginine + 6 L-Tryptophan + 18 L-Phenylalanine + 29 L-Lysine + 14 L-Tyrosine + 19 L-Threonine + 4 L-Cysteine + 38 L-Leucine + 9 L-Histidine + 25 L-Valine + 26 L-Proline + 24 L-Isoleucine  (cytoplasm)

13201. PAS_chr3_0368_Post_translation_PSTA_sec_RAC_complex
   PAS_chr3_0368_peptide => PAS_chr3_0368_translocate_1  (cytoplasm)

13202. PAS_chr3_0368_Post_translation_PSTA_sec_Ssa1_Ydj1_Snl1_complex
   H2O + ATP + PAS_chr3_0368_translocate_1 => H+ + Phosphate + ADP + PAS_chr3_0368_translocate_2  (cytoplasm)

13203. PAS_chr3_0368_Post_translation_PSTA_sec_SEC61SEC63C_complex
   PAS_chr3_0368_translocate_2 => PAS_chr3_0368_translocate_3  (cytoplasm)

13204. PAS_chr3_0368_OG_EROG_Pmt2p_Pmt5p_Pmt1p_Pmt6p_Pmt4p_complex ER O-glycosylation (PAS_chr3_0368_OG_EROG_sec_Pmt2p_Pmt5p_Pmt1p_Pmt6p_Pmt4p_complex)
   Dolichyl phosphate D-mannose + PAS_chr3_0368 => Dolichyl phosphate + PAS_chr3_0368_OG_M1  (endoplasmic reticulum)

13205. PAS_chr3_0368_OG_M1_ERNG_NG_OSTC_complex ER N-glycosylation (PAS_chr3_0368_ERNG_NG_sec_OSTC_complex)
   2 (Glc)3(GlcNAc)2(Man)9(PP-Dol)1 + PAS_chr3_0368_OG_M1 => 2 Dolichyl phosphate + PAS_chr3_0368_OG_M1_G3M9  (endoplasmic reticulum)

13206. PAS_chr3_0368_OG_M1_ERNG_FLI_NG_Cwh41p_complex ER Glycan trimming I (PAS_chr3_0368_ERNG_FLI_NG_sec_Cwh41p_complex)
   2 H2O + PAS_chr3_0368_OG_M1_G3M9 => 2 D-Glucose + PAS_chr3_0368_OG_M1_G2M9  (endoplasmic reticulum)

13207. PAS_chr3_0368_OG_M1_ERNG_FLII_NG_Rot2p_complex ER Glycan trimming II (PAS_chr3_0368_ERNG_FLII_NG_sec_Rot2p_complex)
   2 H2O + PAS_chr3_0368_OG_M1_G2M9 => 2 D-Glucose + PAS_chr3_0368_OG_M1_G1M9  (endoplasmic reticulum)

13208. PAS_chr3_0368_OG_M1_ERNG_FLIII_NG_Rot2p_complex ER Glycan trimming III (PAS_chr3_0368_ERNG_FLIII_NG_sec_Rot2p_complex)
   2 H2O + PAS_chr3_0368_OG_M1_G1M9 => 2 D-Glucose + PAS_chr3_0368_OG_M1_M9  (endoplasmic reticulum)

13209. PAS_chr3_0368_OG_M1_ERNG_FLIV_NG_Mns1p_complex ER demanosylation I (PAS_chr3_0368_ERNG_FLIV_NG_sec_Mns1p_complex)
   2 H2O + PAS_chr3_0368_OG_M1_M9 => 2 D-Mannose + PAS_chr3_0368_OG_M1_M8  (endoplasmic reticulum)

13210. PAS_chr3_0368_OG_M1_M8_COPII_TransM_ERGL1B_sec_Sec12p_Sar1p_Sec23p_Sec24p_Bet1p_Bos1p_complex Pre budding complex forming for soluble proteins (PAS_chr3_0368_COPII_TransM_ERGL1B_sec_Sec12p_Sar1p_Sec23p_Sec24p_Bet1p_Bos1p_complex)
   H2O + GTP + PAS_chr3_0368_OG_M1_M8 => Phosphate + H+ + GDP + PAS_chr3_0368_OG_M1_M8_COP_coated  (endoplasmic reticulum)

13211. PAS_chr3_0368_OG_M1_M8_COPII_TransM_ERGL1B_sec_Sec12p_Sar1p_Shl23p_Lst1p_Bet1p_Bos1p_complex Pre budding complex forming for soluble proteins (PAS_chr3_0368_COPII_TransM_ERGL1B_sec_Sec12p_Sar1p_Shl23p_Lst1p_Bet1p_Bos1p_complex)
   H2O + GTP + PAS_chr3_0368_OG_M1_M8 => Phosphate + H+ + GDP + PAS_chr3_0368_OG_M1_M8_COP_coated  (endoplasmic reticulum)

13212. PAS chr3 0368 OG M1 M9 ERAD misfold sec Kar2p complex (PAS_chr3_0368_misfold_ERAD_sec_Kar2p_complex)
   30 ATP + 30 H2O + PAS_chr3_0368_OG_M1_M9 => 30 ADP + 30 Phosphate + 30 H+ + PAS_chr3_0368_OG_M1_M9_misf  (endoplasmic reticulum)

13213. PAS chr3 0368 OG M1 M9 ERAD2B (PAS_chr3_0368_ERAD2B)
   PAS_chr3_0368_OG_M1_M9_misf => PAS_chr3_0368_OG_M1_M9_misf_G1  (endoplasmic reticulum)

13214. PAS_chr3_0368_OG_M1_M9_ER demanosylation_s_ERAD3A_sec_Mns1p_complex (PAS_chr3_0368_ERAD3A_sec_Mns1p_complex)
   2 H2O + PAS_chr3_0368_OG_M1_M9_misf_G1 => 2 D-Mannose + PAS_chr3_0368_OG_M1_M9_misf_G2  (endoplasmic reticulum)

13215. PAS_chr3_0368_OG_M1_M9_ERNG_FL_NG_Htm1p_Pdi1P complex ER demanosylation (PAS_chr3_0368_ERAD4A_sec_Mnl1p_Pdi1p_complex)
   2 H2O + PAS_chr3_0368_OG_M1_M9_misf_G2 => 2 D-Mannose + PAS_chr3_0368_OG_M1_M9_misf_G3  (endoplasmic reticulum)

13216. PAS chr3 0368 OG M1 M9 GPImisfoldII (PAS_chr3_0368_ERAD5B)
   PAS_chr3_0368_OG_M1_M9_misf_G3 => PAS_chr3_0368_OG_M1_M9_misf_G4  (endoplasmic reticulum)

13217. PAS chr3 0368 OG M1 M9 sec Ubc6p Ubc7p Hrd1p Hrd3p Der1p complex (PAS_chr3_0368_ERADM_sec_Ubc6p_Ubc7p_Hrd1p_Hrd3p_Der1p_complex)
   PAS_chr3_0368_OG_M1_M9_misf_G4 => PAS_chr3_0368_OG_M1_M9_misf_G5  (endoplasmic reticulum)

13218. PAS chr3 0368 OG M1 M9 ERADM2 sec Ubc6p Ubc7p Doa10p complex (PAS_chr3_0368_ERADM2_sec_Ubc6p_Ubc7p_Doa10p_complex)
   PAS_chr3_0368_OG_M1_M9_misf_G4 => PAS_chr3_0368_OG_M1_M9_misf_G5  (endoplasmic reticulum)

13219. PAS chr3 0368 OG M1 M9 cycle accumulation (PAS_chr3_0368_cycle_accumulation)
   PAS_chr3_0368_OG_M1_M9_misf => PAS_chr3_0368_OG_M1_M9_misf2  (endoplasmic reticulum)

13220. PAS chr3 0368 OG M1 M9 cycle accumulation sec acc kar2p complex (PAS_chr3_0368_cycle_accumulation_sec_acc_Kar2p_complex)
   300 ATP + 300 H2O + PAS_chr3_0368_OG_M1_M9_misf2 => 300 ADP + 300 Phosphate + 300 H+ + PAS_chr3_0368_OG_M1_M9_misfolding_acc  (endoplasmic reticulum)

13221. PAS_chr3_0369_Post_translation_PSTA_sec_RAC_complex
   PAS_chr3_0369_peptide => PAS_chr3_0369_translocate_1  (cytoplasm)

13222. PAS_chr3_0369_Post_translation_PSTA_sec_Ssa1_Ydj1_Snl1_complex
   H2O + ATP + PAS_chr3_0369_translocate_1 => H+ + Phosphate + ADP + PAS_chr3_0369_translocate_2  (cytoplasm)

13223. PAS_chr3_0369_Post_translation_PSTA_sec_SEC61SEC63C_complex
   PAS_chr3_0369_translocate_2 => PAS_chr3_0369_translocate_3  (cytoplasm)

13224. PAS_chr3_0371_Post_translation_PSTA_sec_RAC_complex
   PAS_chr3_0371_peptide => PAS_chr3_0371_translocate_1  (cytoplasm)

13225. PAS_chr3_0371_Post_translation_PSTA_sec_Ssa1_Ydj1_Snl1_complex
   H2O + ATP + PAS_chr3_0371_translocate_1 => H+ + Phosphate + ADP + PAS_chr3_0371_translocate_2  (cytoplasm)

13226. PAS_chr3_0371_Post_translation_PSTA_sec_SEC61SEC63C_complex
   PAS_chr3_0371_translocate_2 => PAS_chr3_0371_translocate_3  (cytoplasm)

13227. PAS_chr3_0371_ERNG_NG_OSTC_complex ER N-glycosylation (PAS_chr3_0371_ERNG_NG_sec_OSTC_complex)
   (Glc)3(GlcNAc)2(Man)9(PP-Dol)1 + PAS_chr3_0371 => Dolichyl phosphate + PAS_chr3_0371_G3M9  (endoplasmic reticulum)

13228. PAS_chr3_0371_ERNG_FLI_NG_Cwh41p_complex ER Glycan trimming I (PAS_chr3_0371_ERNG_FLI_NG_sec_Cwh41p_complex)
   H2O + PAS_chr3_0371_G3M9 => D-Glucose + PAS_chr3_0371_G2M9  (endoplasmic reticulum)

13229. PAS_chr3_0371_ERNG_FLII_NG_Rot2p_complex ER Glycan trimming II (PAS_chr3_0371_ERNG_FLII_NG_sec_Rot2p_complex)
   H2O + PAS_chr3_0371_G2M9 => D-Glucose + PAS_chr3_0371_G1M9  (endoplasmic reticulum)

13230. PAS_chr3_0371_ERNG_FLIII_NG_Rot2p_complex ER Glycan trimming III (PAS_chr3_0371_ERNG_FLIII_NG_sec_Rot2p_complex)
   H2O + PAS_chr3_0371_G1M9 => D-Glucose + PAS_chr3_0371_M9  (endoplasmic reticulum)

13231. PAS_chr3_0371_ERNG_FLIV_NG_Mns1p_complex ER demanosylation I (PAS_chr3_0371_ERNG_FLIV_NG_sec_Mns1p_complex)
   H2O + PAS_chr3_0371_M9 => D-Mannose + PAS_chr3_0371_M8  (endoplasmic reticulum)

13232. PAS_chr3_0371_M8_s_COPII_normal_ERGL1A_sec_Sec12p_Sar1p_Sec23p_Sec24p_Erv29p_Bet1p_Bos1p_complex Pre budding complex forming for soluble proteins (PAS_chr3_0371_COPII_normal_ERGL1A_sec_Sec12p_Sar1p_Sec23p_Sec24p_Erv29p_Bet1p_Bos1p_complex)
   H2O + GTP + PAS_chr3_0371_M8 => Phosphate + H+ + GDP + PAS_chr3_0371_M8_COP_coated  (endoplasmic reticulum)

13233. PAS_chr3_0371_M8_s_COPII_normal_ERGL1A_sec_Sec12p_Sar1p_Shl23p_Lst1p_Erv29p_Bet1p_Bos1p_complex Pre budding complex forming for soluble proteins (PAS_chr3_0371_COPII_normal_ERGL1A_sec_Sec12p_Sar1p_Shl23p_Lst1p_Erv29p_Bet1p_Bos1p_complex)
   H2O + GTP + PAS_chr3_0371_M8 => Phosphate + H+ + GDP + PAS_chr3_0371_M8_COP_coated  (endoplasmic reticulum)

13234. PAS chr3 0371 M9 ERAD misfold sec Kar2p complex (PAS_chr3_0371_misfold_ERAD_sec_Kar2p_complex)
   10 ATP + 10 H2O + PAS_chr3_0371_M9 => 10 ADP + 10 Phosphate + 10 H+ + PAS_chr3_0371_M9_misf  (endoplasmic reticulum)

13235. PAS chr3 0371 M9 ERAD2B (PAS_chr3_0371_ERAD2B)
   PAS_chr3_0371_M9_misf => PAS_chr3_0371_M9_misf_G1  (endoplasmic reticulum)

13236. PAS_chr3_0371_M9_ER demanosylation_s_ERAD3A_sec_Mns1p_complex (PAS_chr3_0371_ERAD3A_sec_Mns1p_complex)
   H2O + PAS_chr3_0371_M9_misf_G1 => D-Mannose + PAS_chr3_0371_M9_misf_G2  (endoplasmic reticulum)

13237. PAS_chr3_0371_M9_ERNG_FL_NG_Htm1p_Pdi1P complex ER demanosylation (PAS_chr3_0371_ERAD4A_sec_Mnl1p_Pdi1p_complex)
   H2O + PAS_chr3_0371_M9_misf_G2 => D-Mannose + PAS_chr3_0371_M9_misf_G3  (endoplasmic reticulum)

13238. PAS chr3 0371 M9 GPImisfoldII (PAS_chr3_0371_ERAD5B)
   PAS_chr3_0371_M9_misf_G3 => PAS_chr3_0371_M9_misf_G4  (endoplasmic reticulum)

13239. PAS_chr3_0371_M9_Survaliancecplx formation of misfoled protein_Yos9p_Hrd3p_Hrd1p_Usa1p_Der1p (PAS_chr3_0371_ERADL_sec_Ubc6p_Ubc7p_Yos9p_Hrd1p_Hrd3p_Der1p_Usa1p_complex)
   PAS_chr3_0371_M9_misf_G4 => PAS_chr3_0371_M9_misf_G5  (endoplasmic reticulum)

13240. PAS chr3 0371 M9 cycle accumulation (PAS_chr3_0371_cycle_accumulation)
   PAS_chr3_0371_M9_misf => PAS_chr3_0371_M9_misf2  (endoplasmic reticulum)

13241. PAS chr3 0371 M9 cycle accumulation sec acc kar2p complex (PAS_chr3_0371_cycle_accumulation_sec_acc_Kar2p_complex)
   100 ATP + 100 H2O + PAS_chr3_0371_M9_misf2 => 100 ADP + 100 Phosphate + 100 H+ + PAS_chr3_0371_M9_misfolding_acc  (endoplasmic reticulum)

13242. PAS_chr3_0376 folding into c (PAS_chr3_0376_folding_c)
   PAS_chr3_0376_peptide => PAS_chr3_0376_folding  (cytoplasm)

13243. PAS_chr3_0376 Misfolding (PAS_chr3_0376_misfold_c)
   PAS_chr3_0376_folding => PAS_chr3_0376_misfolding  (cytoplasm)

13244. PAS_chr3_0376 Misfolding (PAS_chr3_0376_degradation_misfolding_c)
   PAS_chr3_0376_misfolding => PAS_chr3_0376_subunit  (cytoplasm)

13245. r_PAS_chr3_0376_subunit_degradation
   848 H2O + 848 ATP + PAS_chr3_0376_subunit => 848 H+ + 848 Phosphate + 15 L-Glutamine + 66 L-Glutamate + 848 ADP + 12 L-Methionine + 37 L-Serine + 39 L-Alanine + 47 L-Aspartate + 41 Glycine + 17 L-Asparagine + 37 L-Arginine + 6 L-Tryptophan + 35 L-Phenylalanine + 55 L-Lysine + 16 L-Tyrosine + 37 L-Threonine + 10 L-Cysteine + 54 L-Leucine + 12 L-Histidine + 37 L-Valine + 30 L-Proline + 51 L-Isoleucine  (cytoplasm)

13246. PAS_chr3_0377 folding into c (PAS_chr3_0377_folding_c)
   PAS_chr3_0377_peptide => PAS_chr3_0377_folding  (cytoplasm)

13247. PAS_chr3_0377 Misfolding (PAS_chr3_0377_misfold_c)
   PAS_chr3_0377_folding => PAS_chr3_0377_misfolding  (cytoplasm)

13248. PAS_chr3_0377 Misfolding (PAS_chr3_0377_degradation_misfolding_c)
   PAS_chr3_0377_misfolding => PAS_chr3_0377_subunit  (cytoplasm)

13249. r_PAS_chr3_0377_subunit_degradation
   531 H2O + 531 ATP + PAS_chr3_0377_subunit => 531 H+ + 531 Phosphate + 15 L-Glutamine + 27 L-Glutamate + 531 ADP + 2 L-Methionine + 22 L-Serine + 35 L-Alanine + 25 L-Aspartate + 34 Glycine + 23 L-Asparagine + 22 L-Arginine + 7 L-Tryptophan + 14 L-Phenylalanine + 27 L-Lysine + 18 L-Tyrosine + 25 L-Threonine + 34 L-Leucine + 6 L-Histidine + 33 L-Valine + 16 L-Proline + 25 L-Isoleucine  (cytoplasm)

13250. PAS_chr3_0381 folding into c (PAS_chr3_0381_folding_c)
   PAS_chr3_0381_peptide => PAS_chr3_0381_folding  (cytoplasm)

13251. PAS_chr3_0381 Misfolding (PAS_chr3_0381_misfold_c)
   PAS_chr3_0381_folding => PAS_chr3_0381_misfolding  (cytoplasm)

13252. PAS_chr3_0381 Misfolding (PAS_chr3_0381_degradation_misfolding_c)
   PAS_chr3_0381_misfolding => PAS_chr3_0381_subunit  (cytoplasm)

13253. r_PAS_chr3_0381_subunit_degradation
   341 H2O + 341 ATP + PAS_chr3_0381_subunit => 341 H+ + 341 Phosphate + 13 L-Glutamine + 17 L-Glutamate + 341 ADP + 6 L-Methionine + 13 L-Serine + 20 L-Alanine + 18 L-Aspartate + 27 Glycine + 6 L-Asparagine + 13 L-Arginine + 3 L-Tryptophan + 11 L-Phenylalanine + 19 L-Lysine + 8 L-Tyrosine + 18 L-Threonine + 2 L-Cysteine + 24 L-Leucine + 6 L-Histidine + 13 L-Valine + 6 L-Proline + 21 L-Isoleucine  (cytoplasm)

13254. PAS_chr3_0386_Post_translation_PSTA_sec_RAC_complex
   PAS_chr3_0386_peptide => PAS_chr3_0386_translocate_1  (cytoplasm)

13255. PAS_chr3_0386_Post_translation_PSTA_sec_Ssa1_Ydj1_Snl1_complex
   H2O + ATP + PAS_chr3_0386_translocate_1 => H+ + Phosphate + ADP + PAS_chr3_0386_translocate_2  (cytoplasm)

13256. PAS_chr3_0386_Post_translation_PSTA_sec_SEC61SEC63C_complex
   PAS_chr3_0386_translocate_2 => PAS_chr3_0386_translocate_3  (cytoplasm)

13257. PAS_chr3_0388 folding into c (PAS_chr3_0388_folding_c)
   PAS_chr3_0388_peptide => PAS_chr3_0388_folding  (cytoplasm)

13258. PAS_chr3_0388 Misfolding (PAS_chr3_0388_misfold_c)
   PAS_chr3_0388_folding => PAS_chr3_0388_misfolding  (cytoplasm)

13259. PAS_chr3_0388 Misfolding (PAS_chr3_0388_degradation_misfolding_c)
   PAS_chr3_0388_misfolding => PAS_chr3_0388_subunit  (cytoplasm)

13260. r_PAS_chr3_0388_subunit_degradation
   483 H2O + 483 ATP + PAS_chr3_0388_subunit => 483 H+ + 483 Phosphate + 7 L-Glutamine + 28 L-Glutamate + 483 ADP + 5 L-Methionine + 16 L-Serine + 27 L-Alanine + 20 L-Aspartate + 25 Glycine + 21 L-Asparagine + 18 L-Arginine + 3 L-Tryptophan + 11 L-Phenylalanine + 22 L-Lysine + 13 L-Tyrosine + 31 L-Threonine + 10 L-Cysteine + 28 L-Leucine + 11 L-Histidine + 31 L-Valine + 24 L-Proline + 22 L-Isoleucine  (cytoplasm)

13261. PAS_chr3_0399 folding into c (PAS_chr3_0399_folding_c)
   PAS_chr3_0399_peptide => PAS_chr3_0399_folding  (cytoplasm)

13262. PAS_chr3_0399 Misfolding (PAS_chr3_0399_misfold_c)
   PAS_chr3_0399_folding => PAS_chr3_0399_misfolding  (cytoplasm)

13263. PAS_chr3_0399 Misfolding (PAS_chr3_0399_degradation_misfolding_c)
   PAS_chr3_0399_misfolding => PAS_chr3_0399_subunit  (cytoplasm)

13264. r_PAS_chr3_0399_subunit_degradation
   635 H2O + 635 ATP + PAS_chr3_0399_subunit => 635 H+ + 635 Phosphate + 22 L-Glutamine + 26 L-Glutamate + 635 ADP + 8 L-Methionine + 42 L-Serine + 27 L-Alanine + 39 L-Aspartate + 26 Glycine + 17 L-Asparagine + 19 L-Arginine + 3 L-Tryptophan + 19 L-Phenylalanine + 25 L-Lysine + 15 L-Tyrosine + 36 L-Threonine + 12 L-Cysteine + 51 L-Leucine + 15 L-Histidine + 26 L-Valine + 27 L-Proline + 35 L-Isoleucine  (cytoplasm)

13265. PAS_chr3_0403 folding into c (PAS_chr3_0403_folding_c)
   PAS_chr3_0403_peptide => PAS_chr3_0403_folding  (cytoplasm)

13266. PAS_chr3_0403 Misfolding (PAS_chr3_0403_misfold_c)
   PAS_chr3_0403_folding => PAS_chr3_0403_misfolding  (cytoplasm)

13267. PAS_chr3_0403 Misfolding (PAS_chr3_0403_degradation_misfolding_c)
   PAS_chr3_0403_misfolding => PAS_chr3_0403_subunit  (cytoplasm)

13268. r_PAS_chr3_0403_subunit_degradation
   873 H2O + 873 ATP + PAS_chr3_0403_subunit => 873 H+ + 873 Phosphate + 14 L-Glutamine + 48 L-Glutamate + 873 ADP + 10 L-Methionine + 44 L-Serine + 58 L-Alanine + 43 L-Aspartate + 60 Glycine + 18 L-Asparagine + 35 L-Arginine + 13 L-Tryptophan + 25 L-Phenylalanine + 38 L-Lysine + 26 L-Tyrosine + 35 L-Threonine + 7 L-Cysteine + 49 L-Leucine + 17 L-Histidine + 59 L-Valine + 34 L-Proline + 40 L-Isoleucine  (cytoplasm)

13269. PAS_chr3_0406 folding into c (PAS_chr3_0406_folding_c)
   PAS_chr3_0406_peptide => PAS_chr3_0406_folding  (cytoplasm)

13270. PAS_chr3_0406 Misfolding (PAS_chr3_0406_misfold_c)
   PAS_chr3_0406_folding => PAS_chr3_0406_misfolding  (cytoplasm)

13271. PAS_chr3_0406 Misfolding (PAS_chr3_0406_degradation_misfolding_c)
   PAS_chr3_0406_misfolding => PAS_chr3_0406_subunit  (cytoplasm)

13272. r_PAS_chr3_0406_subunit_degradation
   447 H2O + 447 ATP + PAS_chr3_0406_subunit => 447 H+ + 447 Phosphate + 9 L-Glutamine + 25 L-Glutamate + 447 ADP + 10 L-Methionine + 26 L-Serine + 19 L-Alanine + 19 L-Aspartate + 36 Glycine + 14 L-Asparagine + 18 L-Arginine + 5 L-Tryptophan + 19 L-Phenylalanine + 18 L-Lysine + 15 L-Tyrosine + 19 L-Threonine + 3 L-Cysteine + 24 L-Leucine + 7 L-Histidine + 22 L-Valine + 16 L-Proline + 21 L-Isoleucine  (cytoplasm)

13273. PAS_chr3_0409_Post_translation_PSTA_sec_RAC_complex
   PAS_chr3_0409_peptide => PAS_chr3_0409_translocate_1  (cytoplasm)

13274. PAS_chr3_0409_Post_translation_PSTA_sec_Ssa1_Ydj1_Snl1_complex
   H2O + ATP + PAS_chr3_0409_translocate_1 => H+ + Phosphate + ADP + PAS_chr3_0409_translocate_2  (cytoplasm)

13275. PAS_chr3_0409_Post_translation_PSTA_sec_SEC61SEC63C_complex
   PAS_chr3_0409_translocate_2 => PAS_chr3_0409_translocate_3  (cytoplasm)

13276. PAS_chr3_0409_OG_EROG_Pmt2p_Pmt5p_Pmt1p_Pmt6p_Pmt4p_complex ER O-glycosylation (PAS_chr3_0409_OG_EROG_sec_Pmt2p_Pmt5p_Pmt1p_Pmt6p_Pmt4p_complex)
   2 Dolichyl phosphate D-mannose + PAS_chr3_0409 => 2 Dolichyl phosphate + PAS_chr3_0409_OG_M1  (endoplasmic reticulum)

13277. PAS chr3 0409 OG M1 ERAD misfold sec Kar2p complex (PAS_chr3_0409_misfold_ERAD_sec_Kar2p_complex)
   22 ATP + 22 H2O + PAS_chr3_0409_OG_M1 => 22 ADP + 22 Phosphate + 22 H+ + PAS_chr3_0409_OG_M1_misf  (endoplasmic reticulum)

13278. PAS chr3 0409 OG M1 ERAD2B (PAS_chr3_0409_ERAD2B)
   PAS_chr3_0409_OG_M1_misf => PAS_chr3_0409_OG_M1_misf_G1  (endoplasmic reticulum)

13279. PAS_chr3_0409_OG_M1_ER no real function3 (PAS_chr3_0409_ERAD3B)
   PAS_chr3_0409_OG_M1_misf_G1 => PAS_chr3_0409_OG_M1_misf_G2  (endoplasmic reticulum)

13280. PAS_chr3_0409_OG_M1_ER no real function4 (PAS_chr3_0409_ERAD4B)
   PAS_chr3_0409_OG_M1_misf_G2 => PAS_chr3_0409_OG_M1_misf_G3  (endoplasmic reticulum)

13281. PAS chr3 0409 OG M1 GPImisfoldII (PAS_chr3_0409_ERAD5B)
   PAS_chr3_0409_OG_M1_misf_G3 => PAS_chr3_0409_OG_M1_misf_G4  (endoplasmic reticulum)

13282. PAS_chr3_0409_OG_M1_Survaliancecplx formation of misfoled protein_Yos9p_Hrd3p_Hrd1p_Usa1p_Der1p (PAS_chr3_0409_ERADL_sec_Ubc6p_Ubc7p_Yos9p_Hrd1p_Hrd3p_Der1p_Usa1p_complex)
   PAS_chr3_0409_OG_M1_misf_G4 => PAS_chr3_0409_OG_M1_misf_G5  (endoplasmic reticulum)

13283. PAS chr3 0409 OG M1 cycle accumulation (PAS_chr3_0409_cycle_accumulation)
   PAS_chr3_0409_OG_M1_misf => PAS_chr3_0409_OG_M1_misf2  (endoplasmic reticulum)

13284. PAS chr3 0409 OG M1 cycle accumulation sec acc kar2p complex (PAS_chr3_0409_cycle_accumulation_sec_acc_Kar2p_complex)
   220 ATP + 220 H2O + PAS_chr3_0409_OG_M1_misf2 => 220 ADP + 220 Phosphate + 220 H+ + PAS_chr3_0409_OG_M1_misfolding_acc  (endoplasmic reticulum)

13285. PAS_chr3_0409_OG_M1_COPII_TransM_ERGL1B_sec_Sec12p_Sar1p_Sec23p_Sec24p_Bet1p_Bos1p_complex Pre budding complex forming for soluble proteins (PAS_chr3_0409_COPII_TransM_ERGL1B_sec_Sec12p_Sar1p_Sec23p_Sec24p_Bet1p_Bos1p_complex)
   H2O + GTP + PAS_chr3_0409_OG_M1 => Phosphate + H+ + GDP + PAS_chr3_0409_OG_M1_COP_coated  (endoplasmic reticulum)

13286. PAS_chr3_0409_OG_M1_COPII_TransM_ERGL1B_sec_Sec12p_Sar1p_Shl23p_Lst1p_Bet1p_Bos1p_complex Pre budding complex forming for soluble proteins (PAS_chr3_0409_COPII_TransM_ERGL1B_sec_Sec12p_Sar1p_Shl23p_Lst1p_Bet1p_Bos1p_complex)
   H2O + GTP + PAS_chr3_0409_OG_M1 => Phosphate + H+ + GDP + PAS_chr3_0409_OG_M1_COP_coated  (endoplasmic reticulum)

13287. PAS_chr3_0410 folding into c (PAS_chr3_0410_folding_c)
   PAS_chr3_0410_peptide => PAS_chr3_0410_folding  (cytoplasm)

13288. PAS_chr3_0410 Misfolding (PAS_chr3_0410_misfold_c)
   PAS_chr3_0410_folding => PAS_chr3_0410_misfolding  (cytoplasm)

13289. PAS_chr3_0410 Misfolding (PAS_chr3_0410_degradation_misfolding_c)
   PAS_chr3_0410_misfolding => PAS_chr3_0410_subunit  (cytoplasm)

13290. r_PAS_chr3_0410_subunit_degradation
   564 H2O + 564 ATP + PAS_chr3_0410_subunit => 564 H+ + 564 Phosphate + 12 L-Glutamine + 29 L-Glutamate + 564 ADP + 7 L-Methionine + 29 L-Serine + 40 L-Alanine + 23 L-Aspartate + 36 Glycine + 16 L-Asparagine + 16 L-Arginine + 3 L-Tryptophan + 11 L-Phenylalanine + 26 L-Lysine + 15 L-Tyrosine + 16 L-Threonine + 7 L-Cysteine + 41 L-Leucine + 16 L-Histidine + 34 L-Valine + 25 L-Proline + 33 L-Isoleucine  (cytoplasm)

13291. PAS_chr3_0417 folding into c (PAS_chr3_0417_folding_c)
   PAS_chr3_0417_peptide => PAS_chr3_0417_folding  (cytoplasm)

13292. PAS_chr3_0417 Misfolding (PAS_chr3_0417_misfold_c)
   PAS_chr3_0417_folding => PAS_chr3_0417_misfolding  (cytoplasm)

13293. PAS_chr3_0417 Misfolding (PAS_chr3_0417_degradation_misfolding_c)
   PAS_chr3_0417_misfolding => PAS_chr3_0417_subunit  (cytoplasm)

13294. r_PAS_chr3_0417_subunit_degradation
   605 H2O + 605 ATP + PAS_chr3_0417_subunit => 605 H+ + 605 Phosphate + 10 L-Glutamine + 28 L-Glutamate + 605 ADP + 9 L-Methionine + 42 L-Serine + 37 L-Alanine + 29 L-Aspartate + 25 Glycine + 27 L-Asparagine + 18 L-Arginine + 3 L-Tryptophan + 24 L-Phenylalanine + 27 L-Lysine + 18 L-Tyrosine + 32 L-Threonine + 14 L-Cysteine + 47 L-Leucine + 8 L-Histidine + 27 L-Valine + 17 L-Proline + 25 L-Isoleucine  (cytoplasm)

13295. PAS_chr3_0425_Post_translation_PSTA_sec_RAC_complex
   PAS_chr3_0425_peptide => PAS_chr3_0425_translocate_1  (cytoplasm)

13296. PAS_chr3_0425_Post_translation_PSTA_sec_Ssa1_Ydj1_Snl1_complex
   H2O + ATP + PAS_chr3_0425_translocate_1 => H+ + Phosphate + ADP + PAS_chr3_0425_translocate_2  (cytoplasm)

13297. PAS_chr3_0425_Post_translation_PSTA_sec_SEC61SEC63C_complex
   PAS_chr3_0425_translocate_2 => PAS_chr3_0425_translocate_3  (cytoplasm)

13298. PAS_chr3_0425_ERNG_NG_OSTC_complex ER N-glycosylation (PAS_chr3_0425_ERNG_NG_sec_OSTC_complex)
   3 (Glc)3(GlcNAc)2(Man)9(PP-Dol)1 + PAS_chr3_0425 => 3 Dolichyl phosphate + PAS_chr3_0425_G3M9  (endoplasmic reticulum)

13299. PAS_chr3_0425_ERNG_FLI_NG_Cwh41p_complex ER Glycan trimming I (PAS_chr3_0425_ERNG_FLI_NG_sec_Cwh41p_complex)
   3 H2O + PAS_chr3_0425_G3M9 => 3 D-Glucose + PAS_chr3_0425_G2M9  (endoplasmic reticulum)

13300. PAS_chr3_0425_ERNG_FLII_NG_Rot2p_complex ER Glycan trimming II (PAS_chr3_0425_ERNG_FLII_NG_sec_Rot2p_complex)
   3 H2O + PAS_chr3_0425_G2M9 => 3 D-Glucose + PAS_chr3_0425_G1M9  (endoplasmic reticulum)

13301. PAS_chr3_0425_ERNG_FLIII_NG_Rot2p_complex ER Glycan trimming III (PAS_chr3_0425_ERNG_FLIII_NG_sec_Rot2p_complex)
   3 H2O + PAS_chr3_0425_G1M9 => 3 D-Glucose + PAS_chr3_0425_M9  (endoplasmic reticulum)

13302. PAS_chr3_0425_ERNG_FLIV_NG_Mns1p_complex ER demanosylation I (PAS_chr3_0425_ERNG_FLIV_NG_sec_Mns1p_complex)
   3 H2O + PAS_chr3_0425_M9 => 3 D-Mannose + PAS_chr3_0425_M8  (endoplasmic reticulum)

13303. PAS_chr3_0425_M8_COPII_TransM_ERGL1B_sec_Sec12p_Sar1p_Sec23p_Sec24p_Bet1p_Bos1p_complex Pre budding complex forming for soluble proteins (PAS_chr3_0425_COPII_TransM_ERGL1B_sec_Sec12p_Sar1p_Sec23p_Sec24p_Bet1p_Bos1p_complex)
   H2O + GTP + PAS_chr3_0425_M8 => Phosphate + H+ + GDP + PAS_chr3_0425_M8_COP_coated  (endoplasmic reticulum)

13304. PAS_chr3_0425_M8_COPII_TransM_ERGL1B_sec_Sec12p_Sar1p_Shl23p_Lst1p_Bet1p_Bos1p_complex Pre budding complex forming for soluble proteins (PAS_chr3_0425_COPII_TransM_ERGL1B_sec_Sec12p_Sar1p_Shl23p_Lst1p_Bet1p_Bos1p_complex)
   H2O + GTP + PAS_chr3_0425_M8 => Phosphate + H+ + GDP + PAS_chr3_0425_M8_COP_coated  (endoplasmic reticulum)

13305. PAS chr3 0425 M9 ERAD misfold sec Kar2p complex (PAS_chr3_0425_misfold_ERAD_sec_Kar2p_complex)
   9 ATP + 9 H2O + PAS_chr3_0425_M9 => 9 ADP + 9 Phosphate + 9 H+ + PAS_chr3_0425_M9_misf  (endoplasmic reticulum)

13306. PAS chr3 0425 M9 ERAD2B (PAS_chr3_0425_ERAD2B)
   PAS_chr3_0425_M9_misf => PAS_chr3_0425_M9_misf_G1  (endoplasmic reticulum)

13307. PAS_chr3_0425_M9_ER demanosylation_s_ERAD3A_sec_Mns1p_complex (PAS_chr3_0425_ERAD3A_sec_Mns1p_complex)
   3 H2O + PAS_chr3_0425_M9_misf_G1 => 3 D-Mannose + PAS_chr3_0425_M9_misf_G2  (endoplasmic reticulum)

13308. PAS_chr3_0425_M9_ERNG_FL_NG_Htm1p_Pdi1P complex ER demanosylation (PAS_chr3_0425_ERAD4A_sec_Mnl1p_Pdi1p_complex)
   3 H2O + PAS_chr3_0425_M9_misf_G2 => 3 D-Mannose + PAS_chr3_0425_M9_misf_G3  (endoplasmic reticulum)

13309. PAS chr3 0425 M9 GPImisfoldII (PAS_chr3_0425_ERAD5B)
   PAS_chr3_0425_M9_misf_G3 => PAS_chr3_0425_M9_misf_G4  (endoplasmic reticulum)

13310. PAS chr3 0425 M9 sec Ubc6p Ubc7p Hrd1p Hrd3p Der1p complex (PAS_chr3_0425_ERADM_sec_Ubc6p_Ubc7p_Hrd1p_Hrd3p_Der1p_complex)
   PAS_chr3_0425_M9_misf_G4 => PAS_chr3_0425_M9_misf_G5  (endoplasmic reticulum)

13311. PAS chr3 0425 M9 ERADM2 sec Ubc6p Ubc7p Doa10p complex (PAS_chr3_0425_ERADM2_sec_Ubc6p_Ubc7p_Doa10p_complex)
   PAS_chr3_0425_M9_misf_G4 => PAS_chr3_0425_M9_misf_G5  (endoplasmic reticulum)

13312. PAS chr3 0425 M9 cycle accumulation (PAS_chr3_0425_cycle_accumulation)
   PAS_chr3_0425_M9_misf => PAS_chr3_0425_M9_misf2  (endoplasmic reticulum)

13313. PAS chr3 0425 M9 cycle accumulation sec acc kar2p complex (PAS_chr3_0425_cycle_accumulation_sec_acc_Kar2p_complex)
   90 ATP + 90 H2O + PAS_chr3_0425_M9_misf2 => 90 ADP + 90 Phosphate + 90 H+ + PAS_chr3_0425_M9_misfolding_acc  (endoplasmic reticulum)

13314. PAS_chr3_0428_Post_translation_PSTA_sec_RAC_complex
   PAS_chr3_0428_peptide => PAS_chr3_0428_translocate_1  (cytoplasm)

13315. PAS_chr3_0428_Post_translation_PSTA_sec_Ssa1_Ydj1_Snl1_complex
   H2O + ATP + PAS_chr3_0428_translocate_1 => H+ + Phosphate + ADP + PAS_chr3_0428_translocate_2  (cytoplasm)

13316. PAS_chr3_0428_Post_translation_PSTA_sec_SEC61SEC63C_complex
   PAS_chr3_0428_translocate_2 => PAS_chr3_0428_translocate_3  (cytoplasm)

13317. PAS_chr3_0440_Post_translation_PSTA_sec_RAC_complex
   PAS_chr3_0440_peptide => PAS_chr3_0440_translocate_1  (cytoplasm)

13318. PAS_chr3_0440_Post_translation_PSTA_sec_Ssa1_Ydj1_Snl1_complex
   H2O + ATP + PAS_chr3_0440_translocate_1 => H+ + Phosphate + ADP + PAS_chr3_0440_translocate_2  (cytoplasm)

13319. PAS_chr3_0440_Post_translation_PSTA_sec_SEC61SEC63C_complex
   PAS_chr3_0440_translocate_2 => PAS_chr3_0440_translocate_3  (cytoplasm)

13320. PAS_chr3_0440_ERNG_NG_OSTC_complex ER N-glycosylation (PAS_chr3_0440_ERNG_NG_sec_OSTC_complex)
   2 (Glc)3(GlcNAc)2(Man)9(PP-Dol)1 + PAS_chr3_0440 => 2 Dolichyl phosphate + PAS_chr3_0440_G3M9  (endoplasmic reticulum)

13321. PAS_chr3_0440_ERNG_FLI_NG_Cwh41p_complex ER Glycan trimming I (PAS_chr3_0440_ERNG_FLI_NG_sec_Cwh41p_complex)
   2 H2O + PAS_chr3_0440_G3M9 => 2 D-Glucose + PAS_chr3_0440_G2M9  (endoplasmic reticulum)

13322. PAS_chr3_0440_ERNG_FLII_NG_Rot2p_complex ER Glycan trimming II (PAS_chr3_0440_ERNG_FLII_NG_sec_Rot2p_complex)
   2 H2O + PAS_chr3_0440_G2M9 => 2 D-Glucose + PAS_chr3_0440_G1M9  (endoplasmic reticulum)

13323. PAS_chr3_0440_ERNG_FLIII_NG_Rot2p_complex ER Glycan trimming III (PAS_chr3_0440_ERNG_FLIII_NG_sec_Rot2p_complex)
   2 H2O + PAS_chr3_0440_G1M9 => 2 D-Glucose + PAS_chr3_0440_M9  (endoplasmic reticulum)

13324. PAS_chr3_0440_ERNG_FLIV_NG_Mns1p_complex ER demanosylation I (PAS_chr3_0440_ERNG_FLIV_NG_sec_Mns1p_complex)
   2 H2O + PAS_chr3_0440_M9 => 2 D-Mannose + PAS_chr3_0440_M8  (endoplasmic reticulum)

13325. PAS_chr3_0440_M8_COPII_TransM_ERGL1B_sec_Sec12p_Sar1p_Sec23p_Sec24p_Bet1p_Bos1p_complex Pre budding complex forming for soluble proteins (PAS_chr3_0440_COPII_TransM_ERGL1B_sec_Sec12p_Sar1p_Sec23p_Sec24p_Bet1p_Bos1p_complex)
   H2O + GTP + PAS_chr3_0440_M8 => Phosphate + H+ + GDP + PAS_chr3_0440_M8_COP_coated  (endoplasmic reticulum)

13326. PAS_chr3_0440_M8_COPII_TransM_ERGL1B_sec_Sec12p_Sar1p_Shl23p_Lst1p_Bet1p_Bos1p_complex Pre budding complex forming for soluble proteins (PAS_chr3_0440_COPII_TransM_ERGL1B_sec_Sec12p_Sar1p_Shl23p_Lst1p_Bet1p_Bos1p_complex)
   H2O + GTP + PAS_chr3_0440_M8 => Phosphate + H+ + GDP + PAS_chr3_0440_M8_COP_coated  (endoplasmic reticulum)

13327. PAS chr3 0440 M9 ERAD misfold sec Kar2p complex (PAS_chr3_0440_misfold_ERAD_sec_Kar2p_complex)
   14 ATP + 14 H2O + PAS_chr3_0440_M9 => 14 ADP + 14 Phosphate + 14 H+ + PAS_chr3_0440_M9_misf  (endoplasmic reticulum)

13328. PAS chr3 0440 M9 ERAD2B (PAS_chr3_0440_ERAD2B)
   PAS_chr3_0440_M9_misf => PAS_chr3_0440_M9_misf_G1  (endoplasmic reticulum)

13329. PAS_chr3_0440_M9_ER demanosylation_s_ERAD3A_sec_Mns1p_complex (PAS_chr3_0440_ERAD3A_sec_Mns1p_complex)
   2 H2O + PAS_chr3_0440_M9_misf_G1 => 2 D-Mannose + PAS_chr3_0440_M9_misf_G2  (endoplasmic reticulum)

13330. PAS_chr3_0440_M9_ERNG_FL_NG_Htm1p_Pdi1P complex ER demanosylation (PAS_chr3_0440_ERAD4A_sec_Mnl1p_Pdi1p_complex)
   2 H2O + PAS_chr3_0440_M9_misf_G2 => 2 D-Mannose + PAS_chr3_0440_M9_misf_G3  (endoplasmic reticulum)

13331. PAS chr3 0440 M9 GPImisfoldII (PAS_chr3_0440_ERAD5B)
   PAS_chr3_0440_M9_misf_G3 => PAS_chr3_0440_M9_misf_G4  (endoplasmic reticulum)

13332. PAS_chr3_0440_M9_Survaliancecplx formation of misfoled protein_Yos9p_Hrd3p_Hrd1p_Usa1p_Der1p (PAS_chr3_0440_ERADL_sec_Ubc6p_Ubc7p_Yos9p_Hrd1p_Hrd3p_Der1p_Usa1p_complex)
   PAS_chr3_0440_M9_misf_G4 => PAS_chr3_0440_M9_misf_G5  (endoplasmic reticulum)

13333. PAS chr3 0440 M9 cycle accumulation (PAS_chr3_0440_cycle_accumulation)
   PAS_chr3_0440_M9_misf => PAS_chr3_0440_M9_misf2  (endoplasmic reticulum)

13334. PAS chr3 0440 M9 cycle accumulation sec acc kar2p complex (PAS_chr3_0440_cycle_accumulation_sec_acc_Kar2p_complex)
   140 ATP + 140 H2O + PAS_chr3_0440_M9_misf2 => 140 ADP + 140 Phosphate + 140 H+ + PAS_chr3_0440_M9_misfolding_acc  (endoplasmic reticulum)

13335. PAS_chr3_0446 folding into c (PAS_chr3_0446_folding_c)
   PAS_chr3_0446_peptide => PAS_chr3_0446_folding  (cytoplasm)

13336. PAS_chr3_0446 Misfolding (PAS_chr3_0446_misfold_c)
   PAS_chr3_0446_folding => PAS_chr3_0446_misfolding  (cytoplasm)

13337. PAS_chr3_0446 Misfolding (PAS_chr3_0446_degradation_misfolding_c)
   PAS_chr3_0446_misfolding => PAS_chr3_0446_subunit  (cytoplasm)

13338. r_PAS_chr3_0446_subunit_degradation
   460 H2O + 460 ATP + PAS_chr3_0446_subunit => 460 H+ + 460 Phosphate + 11 L-Glutamine + 21 L-Glutamate + 460 ADP + 3 L-Methionine + 24 L-Serine + 31 L-Alanine + 26 L-Aspartate + 14 Glycine + 19 L-Asparagine + 10 L-Arginine + 3 L-Tryptophan + 13 L-Phenylalanine + 33 L-Lysine + 9 L-Tyrosine + 21 L-Threonine + L-Cysteine + 35 L-Leucine + 7 L-Histidine + 36 L-Valine + 18 L-Proline + 20 L-Isoleucine  (cytoplasm)

13339. PAS_chr3_0447 folding into c (PAS_chr3_0447_folding_c)
   PAS_chr3_0447_peptide => PAS_chr3_0447_folding  (cytoplasm)

13340. PAS_chr3_0447 Misfolding (PAS_chr3_0447_misfold_c)
   PAS_chr3_0447_folding => PAS_chr3_0447_misfolding  (cytoplasm)

13341. PAS_chr3_0447 Misfolding (PAS_chr3_0447_degradation_misfolding_c)
   PAS_chr3_0447_misfolding => PAS_chr3_0447_subunit  (cytoplasm)

13342. r_PAS_chr3_0447_subunit_degradation
   460 H2O + 460 ATP + PAS_chr3_0447_subunit => 460 H+ + 460 Phosphate + 10 L-Glutamine + 23 L-Glutamate + 460 ADP + 3 L-Methionine + 26 L-Serine + 29 L-Alanine + 26 L-Aspartate + 12 Glycine + 19 L-Asparagine + 13 L-Arginine + 3 L-Tryptophan + 17 L-Phenylalanine + 31 L-Lysine + 9 L-Tyrosine + 19 L-Threonine + 37 L-Leucine + 6 L-Histidine + 34 L-Valine + 19 L-Proline + 19 L-Isoleucine  (cytoplasm)

13343. PAS_chr3_0448 folding into c (PAS_chr3_0448_folding_c)
   PAS_chr3_0448_peptide => PAS_chr3_0448_folding  (cytoplasm)

13344. PAS_chr3_0448 Misfolding (PAS_chr3_0448_misfold_c)
   PAS_chr3_0448_folding => PAS_chr3_0448_misfolding  (cytoplasm)

13345. PAS_chr3_0448 Misfolding (PAS_chr3_0448_degradation_misfolding_c)
   PAS_chr3_0448_misfolding => PAS_chr3_0448_subunit  (cytoplasm)

13346. r_PAS_chr3_0448_subunit_degradation
   460 H2O + 460 ATP + PAS_chr3_0448_subunit => 460 H+ + 460 Phosphate + 11 L-Glutamine + 20 L-Glutamate + 460 ADP + 4 L-Methionine + 22 L-Serine + 29 L-Alanine + 28 L-Aspartate + 15 Glycine + 19 L-Asparagine + 13 L-Arginine + 3 L-Tryptophan + 16 L-Phenylalanine + 30 L-Lysine + 8 L-Tyrosine + 22 L-Threonine + L-Cysteine + 37 L-Leucine + 6 L-Histidine + 37 L-Valine + 19 L-Proline + 15 L-Isoleucine  (cytoplasm)

13347. PAS_chr3_0449 folding into c (PAS_chr3_0449_folding_c)
   PAS_chr3_0449_peptide => PAS_chr3_0449_folding  (cytoplasm)

13348. PAS_chr3_0449 Misfolding (PAS_chr3_0449_misfold_c)
   PAS_chr3_0449_folding => PAS_chr3_0449_misfolding  (cytoplasm)

13349. PAS_chr3_0449 Misfolding (PAS_chr3_0449_degradation_misfolding_c)
   PAS_chr3_0449_misfolding => PAS_chr3_0449_subunit  (cytoplasm)

13350. r_PAS_chr3_0449_subunit_degradation
   460 H2O + 460 ATP + PAS_chr3_0449_subunit => 460 H+ + 460 Phosphate + 11 L-Glutamine + 22 L-Glutamate + 460 ADP + 2 L-Methionine + 28 L-Serine + 28 L-Alanine + 25 L-Aspartate + 15 Glycine + 20 L-Asparagine + 11 L-Arginine + 3 L-Tryptophan + 16 L-Phenylalanine + 32 L-Lysine + 9 L-Tyrosine + 20 L-Threonine + 34 L-Leucine + 7 L-Histidine + 36 L-Valine + 17 L-Proline + 19 L-Isoleucine  (cytoplasm)

13351. PAS_chr3_0454_Post_translation_PSTA_sec_RAC_complex
   PAS_chr3_0454_peptide => PAS_chr3_0454_translocate_1  (cytoplasm)

13352. PAS_chr3_0454_Post_translation_PSTA_sec_Ssa1_Ydj1_Snl1_complex
   H2O + ATP + PAS_chr3_0454_translocate_1 => H+ + Phosphate + ADP + PAS_chr3_0454_translocate_2  (cytoplasm)

13353. PAS_chr3_0454_Post_translation_PSTA_sec_SEC61SEC63C_complex
   PAS_chr3_0454_translocate_2 => PAS_chr3_0454_translocate_3  (cytoplasm)

13354. PAS_chr3_0454_OG_EROG_Pmt2p_Pmt5p_Pmt1p_Pmt6p_Pmt4p_complex ER O-glycosylation (PAS_chr3_0454_OG_EROG_sec_Pmt2p_Pmt5p_Pmt1p_Pmt6p_Pmt4p_complex)
   Dolichyl phosphate D-mannose + PAS_chr3_0454 => Dolichyl phosphate + PAS_chr3_0454_OG_M1  (endoplasmic reticulum)

13355. PAS_chr3_0454_OG_M1_ERNG_NG_OSTC_complex ER N-glycosylation (PAS_chr3_0454_ERNG_NG_sec_OSTC_complex)
   2 (Glc)3(GlcNAc)2(Man)9(PP-Dol)1 + PAS_chr3_0454_OG_M1 => 2 Dolichyl phosphate + PAS_chr3_0454_OG_M1_G3M9  (endoplasmic reticulum)

13356. PAS_chr3_0454_OG_M1_ERNG_FLI_NG_Cwh41p_complex ER Glycan trimming I (PAS_chr3_0454_ERNG_FLI_NG_sec_Cwh41p_complex)
   2 H2O + PAS_chr3_0454_OG_M1_G3M9 => 2 D-Glucose + PAS_chr3_0454_OG_M1_G2M9  (endoplasmic reticulum)

13357. PAS_chr3_0454_OG_M1_ERNG_FLII_NG_Rot2p_complex ER Glycan trimming II (PAS_chr3_0454_ERNG_FLII_NG_sec_Rot2p_complex)
   2 H2O + PAS_chr3_0454_OG_M1_G2M9 => 2 D-Glucose + PAS_chr3_0454_OG_M1_G1M9  (endoplasmic reticulum)

13358. PAS_chr3_0454_OG_M1_ERNG_FLIII_NG_Rot2p_complex ER Glycan trimming III (PAS_chr3_0454_ERNG_FLIII_NG_sec_Rot2p_complex)
   2 H2O + PAS_chr3_0454_OG_M1_G1M9 => 2 D-Glucose + PAS_chr3_0454_OG_M1_M9  (endoplasmic reticulum)

13359. PAS_chr3_0454_OG_M1_ERNG_FLIV_NG_Mns1p_complex ER demanosylation I (PAS_chr3_0454_ERNG_FLIV_NG_sec_Mns1p_complex)
   2 H2O + PAS_chr3_0454_OG_M1_M9 => 2 D-Mannose + PAS_chr3_0454_OG_M1_M8  (endoplasmic reticulum)

13360. PAS_chr3_0454_OG_M1_M8_COPII_TransM_ERGL1B_sec_Sec12p_Sar1p_Sec23p_Sec24p_Bet1p_Bos1p_complex Pre budding complex forming for soluble proteins (PAS_chr3_0454_COPII_TransM_ERGL1B_sec_Sec12p_Sar1p_Sec23p_Sec24p_Bet1p_Bos1p_complex)
   H2O + GTP + PAS_chr3_0454_OG_M1_M8 => Phosphate + H+ + GDP + PAS_chr3_0454_OG_M1_M8_COP_coated  (endoplasmic reticulum)

13361. PAS_chr3_0454_OG_M1_M8_COPII_TransM_ERGL1B_sec_Sec12p_Sar1p_Shl23p_Lst1p_Bet1p_Bos1p_complex Pre budding complex forming for soluble proteins (PAS_chr3_0454_COPII_TransM_ERGL1B_sec_Sec12p_Sar1p_Shl23p_Lst1p_Bet1p_Bos1p_complex)
   H2O + GTP + PAS_chr3_0454_OG_M1_M8 => Phosphate + H+ + GDP + PAS_chr3_0454_OG_M1_M8_COP_coated  (endoplasmic reticulum)

13362. PAS chr3 0454 OG M1 M9 ERAD misfold sec Kar2p complex (PAS_chr3_0454_misfold_ERAD_sec_Kar2p_complex)
   7 ATP + 7 H2O + PAS_chr3_0454_OG_M1_M9 => 7 ADP + 7 Phosphate + 7 H+ + PAS_chr3_0454_OG_M1_M9_misf  (endoplasmic reticulum)

13363. PAS chr3 0454 OG M1 M9 ERAD2B (PAS_chr3_0454_ERAD2B)
   PAS_chr3_0454_OG_M1_M9_misf => PAS_chr3_0454_OG_M1_M9_misf_G1  (endoplasmic reticulum)

13364. PAS_chr3_0454_OG_M1_M9_ER demanosylation_s_ERAD3A_sec_Mns1p_complex (PAS_chr3_0454_ERAD3A_sec_Mns1p_complex)
   2 H2O + PAS_chr3_0454_OG_M1_M9_misf_G1 => 2 D-Mannose + PAS_chr3_0454_OG_M1_M9_misf_G2  (endoplasmic reticulum)

13365. PAS_chr3_0454_OG_M1_M9_ERNG_FL_NG_Htm1p_Pdi1P complex ER demanosylation (PAS_chr3_0454_ERAD4A_sec_Mnl1p_Pdi1p_complex)
   2 H2O + PAS_chr3_0454_OG_M1_M9_misf_G2 => 2 D-Mannose + PAS_chr3_0454_OG_M1_M9_misf_G3  (endoplasmic reticulum)

13366. PAS chr3 0454 OG M1 M9 GPImisfoldII (PAS_chr3_0454_ERAD5B)
   PAS_chr3_0454_OG_M1_M9_misf_G3 => PAS_chr3_0454_OG_M1_M9_misf_G4  (endoplasmic reticulum)

13367. PAS chr3 0454 OG M1 M9 sec Ubc6p Ubc7p Hrd1p Hrd3p Der1p complex (PAS_chr3_0454_ERADM_sec_Ubc6p_Ubc7p_Hrd1p_Hrd3p_Der1p_complex)
   PAS_chr3_0454_OG_M1_M9_misf_G4 => PAS_chr3_0454_OG_M1_M9_misf_G5  (endoplasmic reticulum)

13368. PAS chr3 0454 OG M1 M9 ERADM2 sec Ubc6p Ubc7p Doa10p complex (PAS_chr3_0454_ERADM2_sec_Ubc6p_Ubc7p_Doa10p_complex)
   PAS_chr3_0454_OG_M1_M9_misf_G4 => PAS_chr3_0454_OG_M1_M9_misf_G5  (endoplasmic reticulum)

13369. PAS chr3 0454 OG M1 M9 cycle accumulation (PAS_chr3_0454_cycle_accumulation)
   PAS_chr3_0454_OG_M1_M9_misf => PAS_chr3_0454_OG_M1_M9_misf2  (endoplasmic reticulum)

13370. PAS chr3 0454 OG M1 M9 cycle accumulation sec acc kar2p complex (PAS_chr3_0454_cycle_accumulation_sec_acc_Kar2p_complex)
   70 ATP + 70 H2O + PAS_chr3_0454_OG_M1_M9_misf2 => 70 ADP + 70 Phosphate + 70 H+ + PAS_chr3_0454_OG_M1_M9_misfolding_acc  (endoplasmic reticulum)

13371. PAS_chr3_0456 folding into c (PAS_chr3_0456_folding_c)
   PAS_chr3_0456_peptide => PAS_chr3_0456_folding  (cytoplasm)

13372. PAS_chr3_0456 Misfolding (PAS_chr3_0456_misfold_c)
   PAS_chr3_0456_folding => PAS_chr3_0456_misfolding  (cytoplasm)

13373. PAS_chr3_0456 Misfolding (PAS_chr3_0456_degradation_misfolding_c)
   PAS_chr3_0456_misfolding => PAS_chr3_0456_subunit  (cytoplasm)

13374. r_PAS_chr3_0456_subunit_degradation
   728 H2O + 728 ATP + PAS_chr3_0456_subunit => 728 H+ + 728 Phosphate + 23 L-Glutamine + 37 L-Glutamate + 728 ADP + 9 L-Methionine + 38 L-Serine + 55 L-Alanine + 27 L-Aspartate + 38 Glycine + 33 L-Asparagine + 13 L-Arginine + 8 L-Tryptophan + 40 L-Phenylalanine + 38 L-Lysine + 13 L-Tyrosine + 39 L-Threonine + 48 L-Leucine + 19 L-Histidine + 38 L-Valine + 19 L-Proline + 26 L-Isoleucine  (cytoplasm)